Aminobenzoate degradation - Mesorhizobium sp. NBSH29
KEGG pathway mesn00627
Organism: Mesorhizobium sp. NBSH29
Genes are placed on KEGG's reference pathway by orthology. The organism may not use every step.
Only part of this genome's gene assignments is listed here.
Class: Metabolism > Xenobiotics biodegradation and metabolism

Reactions
- Benzonitrile => Benzamide. Benzonitrile + H2O <=> Benzamide (R05596, EC 4.2.1.84). Catalysed by nitrile hydratase subunit alpha: nthA (GA830_16375); nitrile hydratase subunit beta: nthB (GA830_16370).
